One subsystem of SRR9222445.asm1 (Gibbons-Lab/2021_microbiome_course_data), a genome-scale metabolic model of an organism or community that the file does not name: 4 reactions and 7 genes.
The model file names no subsystems; reactions are grouped by the subsystem or pathway that their identifiers have in BiGG, VMH, KEGG or MetaCyc, so a group may be only a fragment of its pathway.

1. Fatty acid biosynthesis (n-C14:1)
   Dodecanoyl-ACP (n-C12:0ACP) + 2 H+ + Malonyl-[acyl-carrier protein] + NADPH -> Acyl carrier protein + CO2 + H2O + NADP+ + Cis-tetradec-7-enoyl-[acyl-carrier protein] (n-C14:1)  (cytosol)
   Genes: (k141_1098_204 and k141_1098_206 and k141_1098_207 and k141_359_300) or (k141_1098_204 and k141_1098_207 and k141_359_300 and k141_830_88)

2. B-ketoacyl synthetase (octadecanoate), EC 2.3.1.41
   Acetyl-CoA + 23 H+ + 8 Malonyl CoA + 16 NADPH -> 8 CO2 + 9 CoA + 7 H2O + 16 NADP+ + Octadecanoate (n-C18:0)  (cytosol)
   Genes: (k141_1098_204 and k141_1098_206 and k141_1098_207 and k141_1098_208 and k141_359_300) or (k141_1098_204 and k141_1098_206 and k141_1098_207 and k141_1098_208 and k141_776_206)

3. B-ketoacyl synthetase (n-C18:1)
   Acetyl-CoA + 22 H+ + 8 Malonyl CoA + 15 NADPH -> 8 CO2 + 9 CoA + 7 H2O + 15 NADP+ + Octadecenoate (n-C18:1)  (cytosol)
   Genes: (k141_1098_204 and k141_1098_206 and k141_1098_207 and k141_1098_208 and k141_359_300) or (k141_1098_204 and k141_1098_206 and k141_1098_207 and k141_1098_208 and k141_776_206)

4. B-ketoacyl synthetase (n-C16:1)
   Acetyl-CoA + 19 H+ + 7 Malonyl CoA + 13 NADPH -> 7 CO2 + 8 CoA + 6 H2O + Hexadecenoate (n-C16:1) + 13 NADP+  (cytosol)
   Genes: (k141_1098_204 and k141_1098_206 and k141_1098_207 and k141_1098_208 and k141_359_300) or (k141_1098_204 and k141_1098_206 and k141_1098_207 and k141_1098_208 and k141_776_206)

Subsystem: Fatty acid synthesis